# Cardiolipin Biosynthesis CL(18:1(11Z)/18:3(6Z,9Z,12Z)/18:3(6Z,9Z,12Z)/18:3(9Z,12Z,15Z)) (SMP0081819, PW082835)

Organism: Arabidopsis thaliana
Category: Metabolic

## Summary
Cardiolipin (CL) is an important component of the inner mitochondrial membrane, and it is essential for the optimal function of numerous enzymes that are involved in mitochondrial energy metabolism (Wikipedia). Cardiolipin biosynthesis occurs mainly in the mitochondria. All membrane-localized enzymes are coloured dark green in the image. First, dihydroxyacetone phosphate (or glycerone phosphate) from glycolysis is used by the chloroplastic enzyme glycerol-3-phosphate dehydrogenase [NAD(+)] to synthesize sn-glycerol 3-phosphate. Second, the mitochondrial enzyme glycerol-3-phosphate acyltransferase esterifies an acyl-group to the sn-1 position of sn-glycerol 3-phosphate to form 1-acyl-sn-glycerol 3-phosphate (lysophosphatidic acid or LPA). Third, the enzyme 1-acyl-sn-glycerol-3-phosphate acyltransferase converts LPA into phosphatidic acid (PA or 1,2-diacyl-sn-glycerol 3-phosphate) by esterifying an acyl-group to the sn-2 position of the glycerol backbone. PA is then transferred to the inner mitochondrial membrane to continue cardiolipin synthesis. Fourth, magnesium-dependent phosphatidate cytidylyltransferase catalyzes the conversion of PA into CDP-diacylglycerol. Fifth, CDP-diacylglycerol--glycerol-3-phosphate 3-phosphatidyltransferase synthesizes phosphatidylglycerophosphate (PGP). Sixth, phosphatidylglycerophosphatase and protein-tyrosine phosphatase dephosphorylates PGP to form phosphatidylglycerol (PG). Last, cardiolipin synthase catalyzes the synthesis of cardiolipin by transferring a phosphatidyl group from a second CDP-diacylglycerol to PG. It requires a divalent metal cation cofactor.

## Reactions
1. NADH + Dihydroxyacetone phosphate + Hydrogen Ion => NAD + Glycerol 3-phosphate; catalysed by Glycerol-3-phosphate dehydrogenase [NAD(+)], chloroplastic (DHAPRD)
2. Glycerol 3-phosphate + cis-Vaccenoyl-CoA => Coenzyme A + LPA(18:1(11Z)/0:0); catalysed by glycerol-3-phosphate acyltransferase 1 (GPAT1)
3. gamma-Linolenoyl-CoA + LPA(18:1(11Z)/0:0) => Coenzyme A + PA(18:1(11Z)/18:3(6Z,9Z,12Z)); catalysed by 1-acyl-sn-glycerol-3-phosphate acyltransferase 3 (LPAT3)
4. Transport: PA(18:1(11Z)/18:3(6Z,9Z,12Z)) [Mitochondrial Outer Membrane] => PA(18:1(11Z)/18:3(6Z,9Z,12Z)) [Mitochondrial Inner Membrane]
5. PA(18:1(11Z)/18:3(6Z,9Z,12Z)) + Cytidine triphosphate => Pyrophosphate + CDP-DG(18:1(11Z)/18:3(6Z,9Z,12Z)); catalysed by Phosphatidate cytidylyltransferase 1 (CDS1); EC 2.7.7.41
6. CDP-DG(18:1(11Z)/18:3(6Z,9Z,12Z)) + Glycerol 3-phosphate => PGP(18:1(11Z)/18:3(6Z,9Z,12Z)) + Cytidine monophosphate; catalysed by CDP-diacylglycerol--glycerol-3-phosphate 3-phosphatidyltransferase 1, chloroplastic (PGP1); EC 2.7.8.5
7. PGP(18:1(11Z)/18:3(6Z,9Z,12Z)) + Water => PG(18:1(11Z)/18:3(6Z,9Z,12Z)) + Phosphate; catalysed by Putative dual specificity protein phosphatase DSP8 (AT2G35680)
8. CDP-DG(18:3(6Z,9Z,12Z)/18:3(9Z,12Z,15Z)) + PG(18:1(11Z)/18:3(6Z,9Z,12Z)) => Cytidine monophosphate + CL(18:1(11Z)/18:3(6Z,9Z,12Z)/18:3(6Z,9Z,12Z)/18:3(9Z,12Z,15Z)); catalysed by Cardiolipin synthase (CMP-forming), mitochondrial (CLS)

## Linked pathways
Glycolysis via Dihydroxyacetone phosphate

## Proteins
Cardiolipin synthase (CMP-forming), mitochondrial (CLS, Q93YW7); Phosphatidate cytidylyltransferase 1 (CDS1, O04928); 1-acyl-sn-glycerol-3-phosphate acyltransferase 3 (LPAT3, Q9SYC8); Putative dual specificity protein phosphatase DSP8 (AT2G35680, Q9ZQP1); glycerol-3-phosphate acyltransferase 1 (GPAT1, Q9SHJ5); CDP-diacylglycerol--glycerol-3-phosphate 3-phosphatidyltransferase 1, chloroplastic (PGP1, O80952); Glycerol-3-phosphate dehydrogenase [NAD(+)] 1, chloroplastic (DHAPRD, Q9SCX9)

## Metabolites
CDP-DG(18:1(11Z)/18:3(6Z,9Z,12Z)); CDP-DG(18:3(6Z,9Z,12Z)/18:3(9Z,12Z,15Z)); CL(18:1(11Z)/18:3(6Z,9Z,12Z)/18:3(6Z,9Z,12Z)/18:3(9Z,12Z,15Z)); Coenzyme A; Cytidine monophosphate; Cytidine triphosphate; Dihydroxyacetone phosphate; Glycerol 3-phosphate; Hydrogen Ion; LPA(18:1(11Z)/0:0); NAD; NADH; PA(18:1(11Z)/18:3(6Z,9Z,12Z)); PG(18:1(11Z)/18:3(6Z,9Z,12Z)); PGP(18:1(11Z)/18:3(6Z,9Z,12Z)); Phosphate; Pyrophosphate; Water; cis-Vaccenoyl-CoA; gamma-Linolenoyl-CoA